One subsystem of AGORA2 Streptococcus agalactiae GB00651, a genome-scale metabolic model of Streptococcus agalactiae GB00651, version 2.01: 18 reactions and 3 genes.

- chorismate => 4-hydroxybenzoate + Pyruvate in the cytosol. Chorismate pyruvate lyase (EC 4.1.3.40), no gene assigned. MetaNetX MNXR1161.
- 4-hydroxybenzoate + all-trans-Octaprenyl diphosphate => 3-Octaprenyl-4-hydroxybenzoate + Diphosphate in the cytosol. Hydroxybenzoate octaprenyltransferase (EC 2.5.1.39), no gene assigned. MetaNetX MNXR55621.
- 3-Octaprenyl-4-hydroxybenzoate + H+ => 2-Octaprenylphenol + CO2 in the cytosol. Octaprenyl-hydroxybenzoate decarboxylase (EC 4.1.1.-), no gene assigned. MetaNetX MNXR3978.
- 2-Octaprenylphenol + 2 ATP + 3 H2O + NAD+ => 2-Octaprenyl-6-hydroxyphenol + 2 ADP + 3 H+ + NADH + 2 phosphate in the cytosol. 2-Octaprenylphenol hydroxylase (anaerobic), no gene assigned. MetaNetX MNXR3981.
- 2-Octaprenyl-6-hydroxyphenol + S-Adenosyl-L-methionine => 2-Octaprenyl-6-methoxyphenol + S-Adenosyl-L-homocysteine + H+ in the cytosol. 2-octaprenyl-6-hydroxyphenol methylase (EC 2.1.1.222, 2.1.1.64), no gene assigned. MetaNetX MNXR3953.
- 2-Octaprenyl-6-methoxyphenol + 2 ATP + 3 H2O + NAD+ => 2-Octaprenyl-6-methoxy-1,4-benzoquinol + 2 ADP + 3 H+ + NADH + 2 phosphate in the cytosol. 2-octaprenyl-6-methoxyphenol hydroxylase (anaerobic) (EC 1.14.13.-), no gene assigned.
- 2-Octaprenyl-6-methoxy-1,4-benzoquinol + S-Adenosyl-L-methionine => 2-Octaprenyl-3-methyl-6-methoxy- 1,4-benzoquinol + S-Adenosyl-L-homocysteine + H+ in the cytosol. 2-Octaprenyl-6-methoxy-benzoquinol methylase (EC 2.1.1.201), no gene assigned. MetaNetX MNXR69584.
- 2-Octaprenyl-3-methyl-6-methoxy- 1,4-benzoquinol + 2 ATP + 3 H2O + NAD+ => 2-Octaprenyl-3-methyl-5-hydroxy-6-methoxy-1,4-benzoquinol + 2 ADP + 3 H+ + NADH + 2 phosphate in the cytosol. 2-Octaprenyl-3-methyl-6-methoxy-1,4-benzoquinol hydroxylase (anaerobic) (EC 1.14.13.-), no gene assigned. MetaNetX MNXR69587.
- 2-Octaprenyl-3-methyl-5-hydroxy-6-methoxy-1,4-benzoquinol + S-Adenosyl-L-methionine => S-Adenosyl-L-homocysteine + H+ + Ubiquinol-8 in the cytosol. 3-Dimethylubiquinonol 3-methyltransferase (EC 2.1.1.64), no gene assigned. MetaNetX MNXR1632.
- S-Adenosyl-L-homocysteine + H+ + Menaquinone 7 => 2-Demethylmenaquinone 7 + S-Adenosyl-L-methionine in the cytosol. S-adenosylmethione:2-demthylmenaquinone methyltransferase (menaquinone 7), reversed (EC 2.1.1.163), no gene assigned. MetaNetX MNXR81103.
- 2-Demethylmenaquinone 7 + CO2 + NADH + Diphosphate => 1,4-Dihydroxy-2-naphthoate + all-trans-Heptaprenyl diphosphate + NAD+ in the cytosol. 1,4-dihydroxy-2-naphthoate polyprenyltransferase (EC 2.5.1.74), no gene assigned. MetaNetX MNXR79883.
- 1,4-Dihydroxy-2-naphthoate + all-trans-Octaprenyl diphosphate => 2-Demethylmenaquinone 8 + CO2 + H+ + Diphosphate in the cytosol. 1,4-dihydroxy-2-naphthoate octaprenyltransferase, encoded by 1154926.3.908.peg.
- 2-Demethylmenaquinone 8 + S-Adenosyl-L-methionine <=> S-Adenosyl-L-homocysteine + H+ + Menaquinone 8 in the cytosol. S-adenosylmethione:2-demthylmenaquinone methyltransferase (menaquinone 8), encoded by 1154926.3.1613.peg or 1154926.3.1615.peg. MetaNetX MNXR68360.
- 2-Oxoglutarate + H+ + Isochorismate <=> 2-Succinyl-6-hydroxy-2,4-cyclohexadiene-1-carboxylate + CO2 + Pyruvate in the cytosol. 2 succinyl 6 hydroxy 2 4 cyclohexadiene 1 carboxylate synthase (EC 4.2.99.20, 2.2.1.9), no gene assigned. MetaNetX MNXR27537.
- 2-Succinyl-6-hydroxy-2,4-cyclohexadiene-1-carboxylate => H2O + o-Succinylbenzoate in the cytosol. O-succinylbenzoate-CoA synthase (EC 4.2.1.-), no gene assigned. MetaNetX MNXR4945.
- ATP + CoA + o-Succinylbenzoate => AMP + Diphosphate + O-Succinylbenzoyl-CoA in the cytosol. o-succinylbenzoate-CoA ligase (EC 6.2.1.26), no gene assigned. MetaNetX MNXR4944.
- O-Succinylbenzoyl-CoA => CoA + 1,4-Dihydroxy-2-naphthoate in the cytosol. naphthoate synthase (EC 4.1.3.36), no gene assigned. MetaNetX MNXR3857.
- chorismate <=> Isochorismate in the cytosol. isochorismate synthase (EC 5.4.99.6), no gene assigned. MetaNetX MNXR3070.

Subsystem: Ubiquinone and other terpenoid-quinone biosynthesis